One subsystem of 2026092.4 (emmamglass/bacterialvaginosis_interactions), a genome-scale metabolic model of Bifidobacteriaceae bacterium GH005: 8 reactions and 9 genes.
The model file names no subsystems; reactions are grouped by the subsystem or pathway that their identifiers have in BiGG, VMH, KEGG or MetaCyc, so a group may be only a fragment of its pathway.
Identifiers like fpra:CG447_11805 are KEGG genes, often of other species, which seem to stand in for this genome's matching genes.

1. S-Adenosyl-L-Methionine:Cobalt-Precorrin-5B (C1)-Methyltransferase, EC 2.1.1.195
   S-Adenosyl-L-methionine + Cobalt-precorrin 5B ⇌ S-Adenosyl-homocysteine + Cobalt-precorrin 6 + H+  (cytosol)
   Genes: fpra:CG447_11805 or pth:PTH_0951

2. (S)-4-Amino-5-oxopentanoate 4,5-aminomutase, EC 5.4.3.8
   L-Glutamate1-semialdehyde ⇌ 5-Aminolevulinate  (cytosol)
   Genes: ckp:ckrop_1905

3. adenosylcobyric acid synthase (glutamine-hydrolysing), EC 6.3.5.10
   Adenosyl cobyrinate diamide + 4 H2O + 4 ATP + 4 L-Glutamine ⇌ Adenosylcobyric acid + 4 ADP + 4 Phosphate + 4 L-Glutamate + 4 H+  (cytosol)
   Genes: dho:Dia5BBH33_09520

4. CobT, EC 2.4.2.21
   Dimethylbenzimidazole + Nicotinate ribonucleotide ⇌ alpha-Ribazole 5'-phosphate + H+ + Niacin  (cytosol)
   Genes: bpl:BURPS1106A_1037

5. Anaerobic Cobalt Chelatase, EC 4.99.1.3
   Co2+ + Sirohydrochlorin ⇌ Cobalt-precorrin 2 + 2 H+  (cytosol)
   Genes: kal:KALB_1452

6. Coproporphyrinogen-Iii:S-Adenosyl-L-Methionine Oxidoreductase(Decarboxylating), EC 1.3.98.3, 1.3.99.22
   CoproporphyrinogenIII + 2 S-Adenosyl-L-methionine ⇌ ProtoporphyrinogenIX + 2 5'-Deoxyadenosine + 2 CO2 + 2 L-Methionine  (cytosol)
   Genes: dfo:Dform_00671

7. Protoporphyrinogen Oxidase, EC 1.3.3.4
   3 O2 + ProtoporphyrinogenIX ⇌ 3 H2O2 + Protoporphyrin  (cytosol)

8. Magnesium-protoporphyrin IX chelatase, EC 6.6.1.1
   H2O + ATP + Mg + Protoporphyrin ⇌ ADP + Phosphate + Mg-protoporphyrin IX + 3 H+  (cytosol)
   Genes: ssan:NX02_18490 or mka:MK0192

Genes: ssan:NX02_18490, mka:MK0192, fpra:CG447_11805, pth:PTH_0951, ckp:ckrop_1905, dho:Dia5BBH33_09520, bpl:BURPS1106A_1037, kal:KALB_1452, dfo:Dform_00671

Subsystem: Porphyrin and chlorophyll metabolism